Butanoate metabolism in [Clostridium] sp. CAG:288 (metagenomic species pangenome msp_0808)
Subsystem of Gut microbiome atlas model msp_0808, a genome-scale metabolic model of [Clostridium] sp. CAG:288 (metagenomic species pangenome msp_0808). It holds 5 reactions.
The model file names no subsystems; reactions are grouped by the subsystem or pathway that their identifiers have in BiGG, VMH, KEGG or MetaCyc, so a group may be only a fragment of its pathway.

1. butyraldehyde:NAD+ oxidoreductase (CoA-acetylating), EC 1.2.1.10, 1.2.1.57
   NAD + CoA + Butanal → NADH + H+ + Butyryl-CoA  (cytosol)

2. rxn02527, EC 1.1.1.-
   NADH + H+ + Butanal → NAD + n-Butanol  (cytosol)

3. rxn02528, EC 1.1.1.-
   NADPH + H+ + Butanal ⇌ NADP + n-Butanol  (cytosol)

4. rxn02768, EC 4.2.1.-
   H2O + Glutaconyl-1-CoA ⇌ 2-Hydroxyglutaryl-CoA  (cytosol)

5. (E)-Glutaconate CoA-transferase, EC 2.8.3.12
   Acetyl-CoA + 2-Hydroxyglutarate ⇌ Acetate + 2-Hydroxyglutaryl-CoA  (cytosol)